One subsystem of Gut microbiome atlas model msp_0627, a genome-scale metabolic model of Bifidobacterium breve (metagenomic species pangenome msp_0627): 6 reactions.
The model file names no subsystems; reactions are grouped by the subsystem or pathway that their identifiers have in BiGG, VMH, KEGG or MetaCyc, so a group may be only a fragment of its pathway.

- H2O + LacCer => beta D-Galactose + Glucocerebroside in the cytosol. beta-D-Galactosyl-1,4-beta-D-glucosylceramide galactohydrolase (EC 3.2.1.23), no gene assigned.
- H2O + Glucocerebroside => D-Glucose + Ceramide in the cytosol. D-Glucosyl-N-acylsphingosine glucohydrolase (EC 3.2.1.45), no gene assigned.
- H2O + GM4 => Neu5Ac + Cerebroside in the cytosol. Acylneuraminyl hydrolase (EC 3.2.1.18), no gene assigned.
- H2O + Sulfatide => Sulfate + H+ + Cerebroside in the cytosol. Sulfatide sulfohydrolase (EC 3.1.6.1, 3.1.6.8), no gene assigned.
- H2O + LacCer => Galactose + Glucocerebroside in the cytosol. beta-D-Galactosyl-1,4-beta-D-glucosylceramide galactohydrolase (EC 3.2.1.23), no gene assigned.
- H2O + Digalactosylceramide => Galactose + Cerebroside in the cytosol. Digalactosylceramide galactohydrolase (EC 3.2.1.22), no gene assigned.

Subsystem: Sphingolipid metabolism